Lactobacillus plantarum strain SRCM102022 (Tjmoutinho/Lactobacillus): Glycine, serine and threonine metabolism
Organism: Lactiplantibacillus plantarum
21 reactions and 29 genes.
The model file names no subsystems; reactions are grouped by the subsystem or pathway that their identifiers have in BiGG, VMH, KEGG or MetaCyc, so a group may be only a fragment of its pathway.

reaction | equation | compartment | EC | gene rule | PMID
rxn00337_c: ATP:L-aspartate 4-phosphotransferase | ATP + L-Aspartate <=> ADP + 4-Phospho-L-aspartate | cytosol | 2.7.2.4 | (1590_._481_._peg_._2012 or 1590_._481_._peg_._842) or 1590_._481_._peg_._450 | -
rxn01643_c: L-Aspartate-4-semialdehyde:NADP+ oxidoreductase (phosphorylating) | NADPH + H+ + 4-Phospho-L-aspartate => NADP + Phosphate + L-Aspartate4-semialdehyde | cytosol | 1.2.1.11 | 1590_._481_._peg_._2228 or 1590_._481_._peg_._2228 | -
rxn01301_c: L-Homoserine:NAD+ oxidoreductase | NAD + L-Homoserine <=> NADH + H+ + L-Aspartate4-semialdehyde | cytosol | 1.1.1.3 | (1590_._481_._peg_._2200 or 1590_._481_._peg_._489) or (1590_._481_._peg_._2200 or 1590_._481_._peg_._489) | -
rxn01302_c: L-Homoserine:NADP+ oxidoreductase | NADP + L-Homoserine <=> NADPH + H+ + L-Aspartate4-semialdehyde | cytosol | 1.1.1.3 | (1590_._481_._peg_._2200 or 1590_._481_._peg_._489) or (1590_._481_._peg_._2200 or 1590_._481_._peg_._489) | -
rxn01102_c: ATP:(R)-glycerate 3-phosphotransferase | ATP + Glycerate <=> ADP + H+ + 3-Phosphoglycerate | cytosol | 2.7.1.31 | 1590_._481_._peg_._2802 | -
rxn01101_c: 3-Phospho-D-glycerate:NAD+ 2-oxidoreductase | NAD + 3-Phosphoglycerate <=> NADH + H+ + 3-Phosphonooxypyruvate | cytosol | 1.1.1.95 | 1590_._481_._peg_._187 or 1590_._481_._peg_._2406 | -
rxn02914_c: 3-Phosphoserine:2-oxoglutarate aminotransferase | 2-Oxoglutarate + phosphoserine <=> L-Glutamate + 3-Phosphonooxypyruvate | cytosol | 2.6.1.52 | 1590_._481_._peg_._188 | -
rxn01013_c: D-Glycerate:NADP+ 2-oxidoreductase | NADP + Glycerate <=> NADPH + H+ + Hydroxypyruvate | cytosol | 1.1.1.79, 1.1.1.81 | 1590_._481_._peg_._679 or 1590_._481_._peg_._679 | -
rxn01011_c: D-Glycerate:NAD+ 2-oxidoreductase | NAD + Glycerate <=> NADH + H+ + Hydroxypyruvate | cytosol | 1.1.1.26, 1.1.1.29, 1.1.1.81 | 1590_._481_._peg_._679 or 1590_._481_._peg_._679 or 1590_._481_._peg_._679 | -
rxn01300_c: ATP:L-homoserine O-phosphotransferase | ATP + L-Homoserine <=> ADP + H+ + O-Phospho-L-homoserine | cytosol | 2.7.1.39 | 1590_._481_._peg_._490 | -
rxn01069_c: O-phospho-L-homoserine phosphate-lyase (adding water;L-threonine-forming) | H2O + O-Phospho-L-homoserine => Phosphate + L-Threonine | cytosol | 4.2.3.1, 4.2.99.2 | 1590_._481_._peg_._2372 | -
rxn00404_c: L-Arginine:glycine amidinotransferase | Glycine + L-Arginine <=> Ornithine + Glycocyamine | cytosol | 2.1.4.1 | 1590_._481_._peg_._3015 or 1590_._481_._peg_._3087 | -
rxn12191_c: rxn12191 | NADP + Choline <=> NADPH + H+ + Betaine aldehyde | cytosol | 1.1.1.-, 1.1.1.1 | 1590_._481_._peg_._1405 or 1590_._481_._peg_._2476 or 1590_._481_._peg_._2631 or 1590_._481_._peg_._293 or 1590_._481_._peg_._3130 | -
rxn10770_c: choline dehydrogenase | NAD + Choline <=> NADH + H+ + Betaine aldehyde | cytosol | 1.1.1.1 | 1590_._481_._peg_._1405 or 1590_._481_._peg_._2476 or 1590_._481_._peg_._2631 or 1590_._481_._peg_._293 or 1590_._481_._peg_._3130 | -
rxn00742_c: L-cystathionine cysteine-lyase (deaminating; 2-oxobutanoate-forming) | H2O + Cystathionine => NH3 + L-Cysteine + 2-Oxobutyrate | cytosol | 4.4.1.1 | 1590_._481_._peg_._226 | -
rxn05909_c: L-serine hydro-lyase (adding hydrogen sulfide, L-cysteine-forming) | L-Serine + H+ + H2S <=> H2O + L-Cysteine | cytosol | 4.2.1.22 | 1590_._481_._peg_._227 | -
rxn00166_c: D-serine ammonia-lyase | D-Serine => NH3 + Pyruvate | cytosol | 4.3.1.18 | 1590_._481_._peg_._2394 | -
rxn00165_c: L-serine ammonia-lyase | L-Serine => NH3 + Pyruvate | cytosol | 4.2.1.13, 4.3.1.17, 4.3.1.19 | 1590_._481_._peg_._428 and 1590_._481_._peg_._429 | -
rxn00692_c: 5,10-Methylenetetrahydrofolate:glycine hydroxymethyltransferase | H2O + Glycine + 5-10-Methylenetetrahydrofolate <=> L-Serine + Tetrahydrofolate | cytosol | 2.1.2.1 | 1590_._481_._peg_._2077 | -
rxn01964_c: L-serine hydro-lyase [adding 1-C-(indol-3-yl)glycerol 3-phosphate; L-tryptophan and glyceraldehyde-3-phosphate-forming] | L-Serine + Indoleglycerol phosphate => H2O + L-Tryptophan + Glyceraldehyde3-phosphate | cytosol | 4.2.1.20 | 1590_._481_._peg_._1398 and 1590_._481_._peg_._1399 | -
rxn06600_c: S-aminomethyldihydrolipoylprotein:(6S)-tetrahydrofolate aminomethyltransferase (ammonia-forming) | Tetrahydrofolate + S-Aminomethyldihydrolipoylprotein => NH3 + 5-10-Methylenetetrahydrofolate + Dihydrolipolprotein | cytosol | 2.1.2.10 | 1590_._481_._peg_._2338 | -

Genes: 1590_._481_._peg_._428, 1590_._481_._peg_._429, 1590_._481_._peg_._2012, 1590_._481_._peg_._842, 1590_._481_._peg_._450, 1590_._481_._peg_._2802, 1590_._481_._peg_._2077, 1590_._481_._peg_._2200, 1590_._481_._peg_._489, 1590_._481_._peg_._2228, 1590_._481_._peg_._679, 1590_._481_._peg_._490, 1590_._481_._peg_._3015, 1590_._481_._peg_._3087, 1590_._481_._peg_._1405, 1590_._481_._peg_._2476, 1590_._481_._peg_._2631, 1590_._481_._peg_._293, 1590_._481_._peg_._3130, 1590_._481_._peg_._2372, 1590_._481_._peg_._227, 1590_._481_._peg_._187, 1590_._481_._peg_._2406, 1590_._481_._peg_._2338, 1590_._481_._peg_._226, 1590_._481_._peg_._2394, 1590_._481_._peg_._1398, 1590_._481_._peg_._1399, 1590_._481_._peg_._188